Folate biosynthesis in an organism or community that the file does not name
Subsystem of SRR9205558.asm1 (Gibbons-Lab/2021_microbiome_course_data), a genome-scale metabolic model of an organism or community that the file does not name. It holds 6 reactions and 4 genes.
The model file names no subsystems; reactions are grouped by the subsystem or pathway that their identifiers have in BiGG, VMH, KEGG or MetaCyc, so a group may be only a fragment of its pathway.

1. DACL
   4-aminobenzoate-glutamate + H2O + H+ <-> 4-Aminobenzoate + D-Glutamate  (cytosol)

2. Dihydropteroate synthase
   2 Amino 4 hydroxy 6 hydroxymethyl 7 8 dihydropteridine + 4-Aminobenzoate -> Dihydropteroate + H2O  (cytosol)
   Genes: k141_116_294
   MetaNetX MNXR142732

3. Dihydrofolate:NAD+ oxidoreductase, EC 1.5.1.3
   Folate + H+ + Nicotinamide adenine dinucleotide - reduced -> 7,8-Dihydrofolate + Nicotinamide adenine dinucleotide  (cytosol)
   Genes: k141_67_105
   KEGG R02235; MetaNetX MNXR97399

4. Dihydroneopterin aldolase
   Dihydroneopterin -> 2 Amino 4 hydroxy 6 hydroxymethyl 7 8 dihydropteridine + Glycolaldehyde  (cytosol)
   Genes: k141_108_227 or k141_84_176
   MetaNetX MNXR138235

5. 5,6,7,8-Tetrahydrofolate:NAD+ oxidoreductase, EC 1.5.1.3
   Folate + 2 H+ + 2 Nicotinamide adenine dinucleotide - reduced -> 2 Nicotinamide adenine dinucleotide + 5,6,7,8-Tetrahydrofolate  (cytosol)
   Genes: k141_67_105
   KEGG R00937; MetaNetX MNXR104809

6. 5,6,7,8-Tetrahydrofolate:NADP+ oxidoreductase, EC 1.5.1.3
   Folate + 2 H+ + 2 Nicotinamide adenine dinucleotide phosphate - reduced -> 2 Nicotinamide adenine dinucleotide phosphate + 5,6,7,8-Tetrahydrofolate  (cytosol)
   Genes: k141_67_105
   KEGG R00940; MetaNetX MNXR104810